Cardiolipin Biosynthesis CL(i-12:0/i-15:0/i-22:0/a-21:0) (SMP0052323, PW053231)

Organism: Homo sapiens
Category: Disease

Summary
Cardiolipin (CL) is an important component of the inner mitochondrial membrane where it constitutes about 20% of the total lipid composition. It is essential for the optimal function of numerous enzymes that are involved in mitochondrial energy metabolism. (Wikipedia) Cardiolipin biosynthesis occurs mainly in the mitochondria, but there also exists an alternative synthesis route for CDP-diacylglycerol that takes place in the endoplasmic reticulum. This second route may supplement this pathway. All membrane-localized enzymes are coloured dark green in the image. First, dihydroxyacetone phosphate (or glycerone phosphate) from glycolysis is used by the cytosolic enzyme glycerol-3-phosphate dehydrogenase [NAD(+)] to synthesize sn-glycerol 3-phosphate. Second, the mitochondrial outer membrane enzyme glycerol-3-phosphate acyltransferase esterifies an acyl-group to the sn-1 position of sn-glycerol 3-phosphate to form 1-acyl-sn-glycerol 3-phosphate (lysophosphatidic acid or LPA). Third, the enzyme 1-acyl-sn-glycerol-3-phosphate acyltransferase converts LPA into phosphatidic acid (PA or 1,2-diacyl-sn-glycerol 3-phosphate) by esterifying an acyl-group to the sn-2 position of the glycerol backbone. PA is then transferred to the inner mitochondrial membrane to continue cardiolipin synthesis. Fourth, magnesium-dependent phosphatidate cytidylyltransferase catalyzes the conversion of PA into CDP-diacylglycerol. Fifth, CDP-diacylglycerol--glycerol-3-phosphate 3-phosphatidyltransferase synthesizes phosphatidylglycerophosphate (PGP). Sixth, phosphatidylglycerophosphatase and protein-tyrosine phosphatase dephosphorylates PGP to form phosphatidylglycerol (PG). Last, cardiolipin synthase catalyzes the synthesis of cardiolipin by transferring a phosphatidyl group from a second CDP-diacylglycerol to PG. It requires a divalent metal cation cofactor. Newly synthesized cardiolipins undergo remodeling, a process carried out by the enzyme tafazzin. A mutated tafazzin gene disrupts this post-synthetic remodeling and causes Barth syndrome (BTHS), an X-linked human disease (PMID: 16973164). BTHS patients seem to lack acyl specificity and consequently, many potential cardiolipin species can exist (PMID: 16226238).

Reactions
1. NADH + Dihydroxyacetone phosphate + Hydrogen Ion => NAD + Glycerol 3-phosphate; catalysed by Glycerol-3-phosphate dehydrogenase [NAD(+)], cytoplasmic (GPD1)
2. Isododecanoyl-CoA + Glycerol 3-phosphate => Coenzyme A + LPA(i-12:0/0:0); catalysed by Glycerol-3-phosphate acyltransferase 1, mitochondrial (GPAM)
3. LPA(i-12:0/0:0) + Isopentadecanoyl-CoA => Coenzyme A + PA(i-12:0/i-15:0); catalysed by 1-acyl-sn-glycerol-3-phosphate acyltransferase epsilon (AGPAT5)
4. Cytidine triphosphate + PA(i-12:0/i-15:0) => Pyrophosphate + CDP-DG(i-12:0/i-15:0); catalysed by Phosphatidate cytidylyltransferase 2 (CDS2); EC 2.7.7.41
5. Glycerol 3-phosphate + CDP-DG(i-12:0/i-15:0) => PGP(i-12:0/i-15:0) + Cytidine monophosphate; catalysed by CDP-diacylglycerol--glycerol-3-phosphate 3-phosphatidyltransferase, mitochondrial (PGS1); EC 2.7.8.5
6. PGP(i-12:0/i-15:0) + Water => PG(i-12:0/i-15:0) + Phosphate; catalysed by Phosphatidylglycerophosphatase and protein-tyrosine phosphatase 1 (PTPMT1)
7. PG(i-12:0/i-15:0) + CDP-DG(i-22:0/a-21:0) => Cytidine monophosphate + CL(i-12:0/i-15:0/i-22:0/a-21:0); catalysed by Cardiolipin synthase (CRLS1)

Linked pathways
Glycolysis via Dihydroxyacetone phosphate

Proteins
Phosphatidate cytidylyltransferase 2 (CDS2, O95674); Cardiolipin synthase (CRLS1, Q9UJA2); CDP-diacylglycerol--glycerol-3-phosphate 3-phosphatidyltransferase, mitochondrial (PGS1, Q32NB8); Glycerol-3-phosphate acyltransferase 1, mitochondrial (GPAM, Q9HCL2); Glycerol-3-phosphate dehydrogenase [NAD(+)], cytoplasmic (GPD1, P21695); Phosphatidylglycerophosphatase and protein-tyrosine phosphatase 1 (PTPMT1, Q8WUK0); 1-acyl-sn-glycerol-3-phosphate acyltransferase epsilon (AGPAT5, Q9NUQ2)

Metabolites
CDP-DG(i-12:0/i-15:0); CDP-DG(i-22:0/a-21:0); CL(i-12:0/i-15:0/i-22:0/a-21:0); Coenzyme A; Cytidine monophosphate; Cytidine triphosphate; Dihydroxyacetone phosphate; Glycerol 3-phosphate; Hydrogen Ion; Isododecanoyl-CoA; Isopentadecanoyl-CoA; LPA(i-12:0/0:0); NAD; NADH; PA(i-12:0/i-15:0); PG(i-12:0/i-15:0); PGP(i-12:0/i-15:0); Phosphate; Pyrophosphate; Water

References
PMID 16678169, PMID 21173190, PMID 22409430, PMID 18238778, PMID 16460752, PMID 24549054, PMID 7772607, PMID 14702039, PMID 17974005